AGORA2 Bifidobacterium dentium JCVIHMP022: Terpenoid backbone biosynthesis
Organism: Bifidobacterium dentium JCVIHMP022
15 reactions and 15 genes.

- Glyceraldehyde 3-phosphate + H+ + Pyruvate → CO2 + 1-deoxy-D-xylulose 5-phosphate in the cytosol. 1-deoxy-D-xylulose 5-phosphate synthase (EC 4.1.3.37), encoded by 553191.3.1835.peg.
- 1-deoxy-D-xylulose 5-phosphate + H+ + NADPH ⇌ 2-C-methyl-D-erythritol 4-phosphate + NADP+ in the cytosol. 1-deoxy-D-xylulose reductoisomerase, reversible (EC 1.1.1.267), encoded by HMPREF9003_RS06775 or WP_003841291.1.
- 2-C-methyl-D-erythritol 4-phosphate + CTP + H+ → 4-(cytidine 5-diphospho)-2-C-methyl-D-erythritol + Diphosphate in the cytosol. 2-C-methyl-D-erythritol 4-phosphate cytidylyltransferase (EC 2.7.7.60), encoded by HMPREF9003_RS10760 or WP_034255774.1 or WP_034255913.1 or HMPREF9003_RS06220.
- 4-(cytidine 5-diphospho)-2-C-methyl-D-erythritol + ATP → 2-phospho-4-(cytidine 5-diphospho)-2-C-methyl-D-erythritol + ADP + H+ in the cytosol. 4-(cytidine 5-diphospho)-2-C-methyl-D-erythritol kinase (EC 2.7.1.148), encoded by HMPREF9003_RS05855.
- 2-phospho-4-(cytidine 5-diphospho)-2-C-methyl-D-erythritol → 2-C-methyl-D-erythritol 2,4-cyclodiphosphate + CMP in the cytosol. 2-C-methyl-D-erythritol 2,4-cyclodiphosphate synthase (EC 4.6.1.12), encoded by HMPREF9003_RS01880 or WP_003842167.1.
- 2-C-methyl-D-erythritol 2,4-cyclodiphosphate + NADH → 1-hydroxy-2-methyl-2-(E)-butenyl 4-diphosphate + H2O + NAD+ in the cytosol. 2C-methyl-D-erythritol 2,4 cyclodiphosphate dehydratase (EC 1.17.7.1), encoded by HMPREF9003_RS06780.
- 1-hydroxy-2-methyl-2-(E)-butenyl 4-diphosphate + H+ + NADH → Dimethylallyl diphosphate + H2O + NAD+ in the cytosol. 1-hydroxy-2-methyl-2-(E)-butenyl 4-diphosphate reductase (dmpp) (EC 1.17.1.2), encoded by HMPREF9003_RS03140 or WP_003841406.1.
- 1-hydroxy-2-methyl-2-(E)-butenyl 4-diphosphate + H+ + NADPH ⇌ Dimethylallyl diphosphate + H2O + NADP+ in the cytosol. 4-hydroxy-3-methylbut-2-enyl diphosphate reductase (NADP), reversible (EC 1.17.1.2), encoded by HMPREF9003_RS03140 or WP_003841406.1.
- Dimethylallyl diphosphate + Leachianone G ⇌ Diphosphate + Sophoraflavanone G in the cytosol. dimethylallyl-diphosphate:leachianone-G 2-dimethylallyltransferase, encoded by HMPREF9003_RS03365.
- Dimethylallyl diphosphate + Naringenin ⇌ Flavaprenin + Diphosphate in the cytosol. dimethylallyl-diphosphate:naringenin 8-dimethylallyltransferase, encoded by HMPREF9003_RS09720.
- 1-hydroxy-2-methyl-2-(E)-butenyl 4-diphosphate + H+ + NADH → H2O + Isopentenyl diphosphate + NAD+ in the cytosol. 1-hydroxy-2-methyl-2-(E)-butenyl 4-diphosphate reductase (ipdp) (EC 1.17.1.2), encoded by HMPREF9003_RS03140 or WP_003841406.1.
- all-trans-Heptaprenyl diphosphate + Isopentenyl diphosphate → all-trans-Octaprenyl diphosphate + Diphosphate in the cytosol. all-trans-Heptaprenyltransferase (EC 2.5.1.90), no gene assigned.
- all-trans-Hexaprenyl diphosphate + Isopentenyl diphosphate → all-trans-Heptaprenyl diphosphate + Diphosphate in the cytosol. trans-hexaprenyltranstransferase (EC 2.5.1.30), no gene assigned.
- Farnesyl diphosphate + 3 Isopentenyl diphosphate → all-trans-Hexaprenyl diphosphate + 3 Diphosphate in the cytosol. Hexaprenyl-pyrophosphate-synthase (EC 2.5.1.83), no gene assigned.
- 1-hydroxy-2-methyl-2-(E)-butenyl 4-diphosphate + H+ + NADPH → H2O + Isopentenyl diphosphate + NADP+ in the cytosol. isopentenyl-diphosphateNAD(P)+ oxidoreductase (EC 1.17.1.2), encoded by WP_003841406.1 or HMPREF9003_RS03140.